Cardiolipin Biosynthesis CL(i-13:0/18:2(9Z,11Z)/a-13:0/i-18:0) (SMP0054968, PW055876)

Organism: Homo sapiens
Category: Disease

Summary:
Cardiolipin (CL) is an important component of the inner mitochondrial membrane where it constitutes about 20% of the total lipid composition. It is essential for the optimal function of numerous enzymes that are involved in mitochondrial energy metabolism. (Wikipedia) Cardiolipin biosynthesis occurs mainly in the mitochondria, but there also exists an alternative synthesis route for CDP-diacylglycerol that takes place in the endoplasmic reticulum. This second route may supplement this pathway. All membrane-localized enzymes are coloured dark green in the image. First, dihydroxyacetone phosphate (or glycerone phosphate) from glycolysis is used by the cytosolic enzyme glycerol-3-phosphate dehydrogenase [NAD(+)] to synthesize sn-glycerol 3-phosphate. Second, the mitochondrial outer membrane enzyme glycerol-3-phosphate acyltransferase esterifies an acyl-group to the sn-1 position of sn-glycerol 3-phosphate to form 1-acyl-sn-glycerol 3-phosphate (lysophosphatidic acid or LPA). Third, the enzyme 1-acyl-sn-glycerol-3-phosphate acyltransferase converts LPA into phosphatidic acid (PA or 1,2-diacyl-sn-glycerol 3-phosphate) by esterifying an acyl-group to the sn-2 position of the glycerol backbone. PA is then transferred to the inner mitochondrial membrane to continue cardiolipin synthesis. Fourth, magnesium-dependent phosphatidate cytidylyltransferase catalyzes the conversion of PA into CDP-diacylglycerol. Fifth, CDP-diacylglycerol--glycerol-3-phosphate 3-phosphatidyltransferase synthesizes phosphatidylglycerophosphate (PGP). Sixth, phosphatidylglycerophosphatase and protein-tyrosine phosphatase dephosphorylates PGP to form phosphatidylglycerol (PG). Last, cardiolipin synthase catalyzes the synthesis of cardiolipin by transferring a phosphatidyl group from a second CDP-diacylglycerol to PG. It requires a divalent metal cation cofactor. Newly synthesized cardiolipins undergo remodeling, a process carried out by the enzyme tafazzin. A mutated tafazzin gene disrupts this post-synthetic remodeling and causes Barth syndrome (BTHS), an X-linked human disease (PMID: 16973164). BTHS patients seem to lack acyl specificity and consequently, many potential cardiolipin species can exist (PMID: 16226238).

Reactions and transport:
1. NADH + Dihydroxyacetone phosphate + Hydrogen Ion => NAD + Glycerol 3-phosphate; catalysed by Glycerol-3-phosphate dehydrogenase [NAD(+)], cytoplasmic (GPD1)
2. Isotridecanoyl-CoA + Glycerol 3-phosphate => Coenzyme A + LPA(i-13:0/0:0); catalysed by Glycerol-3-phosphate acyltransferase 1, mitochondrial (GPAM)
3. LPA(i-13:0/0:0) + (9Z,11Z)-Octadecadienoyl-CoA => PA(i-13:0/18:2(9Z,11Z)) + Coenzyme A; catalysed by 1-acyl-sn-glycerol-3-phosphate acyltransferase epsilon (AGPAT5)
4. PA(i-13:0/18:2(9Z,11Z)) + Cytidine triphosphate => CDP-DG(i-13:0/18:2(9Z,11Z)) + Pyrophosphate; catalysed by Phosphatidate cytidylyltransferase 2 (CDS2); EC 2.7.7.41
5. CDP-DG(i-13:0/18:2(9Z,11Z)) + Glycerol 3-phosphate => Cytidine monophosphate + PGP(i-13:0/18:2(9Z,11Z)); catalysed by CDP-diacylglycerol--glycerol-3-phosphate 3-phosphatidyltransferase, mitochondrial (PGS1); EC 2.7.8.5
6. Water + PGP(i-13:0/18:2(9Z,11Z)) => PG(i-13:0/18:2(9Z,11Z)) + Phosphate; catalysed by Phosphatidylglycerophosphatase and protein-tyrosine phosphatase 1 (PTPMT1)
7. CDP-DG(a-13:0/i-18:0) + PG(i-13:0/18:2(9Z,11Z)) => Cytidine monophosphate + CL(i-13:0/18:2(9Z,11Z)/a-13:0/i-18:0); catalysed by Cardiolipin synthase (CRLS1)

Linked pathways:
Glycolysis via Dihydroxyacetone phosphate

Proteins:
Phosphatidate cytidylyltransferase 2 (CDS2, O95674); Cardiolipin synthase (CRLS1, Q9UJA2); CDP-diacylglycerol--glycerol-3-phosphate 3-phosphatidyltransferase, mitochondrial (PGS1, Q32NB8); Glycerol-3-phosphate acyltransferase 1, mitochondrial (GPAM, Q9HCL2); Glycerol-3-phosphate dehydrogenase [NAD(+)], cytoplasmic (GPD1, P21695); Phosphatidylglycerophosphatase and protein-tyrosine phosphatase 1 (PTPMT1, Q8WUK0); 1-acyl-sn-glycerol-3-phosphate acyltransferase epsilon (AGPAT5, Q9NUQ2)

Metabolites:
(9Z,11Z)-Octadecadienoyl-CoA; CDP-DG(a-13:0/i-18:0); CDP-DG(i-13:0/18:2(9Z,11Z)); CL(i-13:0/18:2(9Z,11Z)/a-13:0/i-18:0); Coenzyme A; Cytidine monophosphate; Cytidine triphosphate; Dihydroxyacetone phosphate; Glycerol 3-phosphate; Hydrogen Ion; Isotridecanoyl-CoA; LPA(i-13:0/0:0); NAD; NADH; PA(i-13:0/18:2(9Z,11Z)); PG(i-13:0/18:2(9Z,11Z)); PGP(i-13:0/18:2(9Z,11Z)); Phosphate; Pyrophosphate; Water

References:
PMID 16678169, PMID 21173190, PMID 22409430, PMID 18238778, PMID 16460752, PMID 24549054, PMID 7772607, PMID 14702039, PMID 17974005